FNEB6-bin-1 (celawson87/reverseEcology): Tryptophan metabolism
Organism: an organism or community that the file does not name
7 reactions and 4 genes.
The model file names no subsystems; reactions are grouped by the subsystem or pathway that their identifiers have in BiGG, VMH, KEGG or MetaCyc, so a group may be only a fragment of its pathway.

reaction | equation | compartment | EC | gene rule | PMID
rxn11962_c: Hydorogen-peroxide:hydrogen-peroxide oxidoreductase | 4 O2 + 2 3-Hydroxyanthranilate <=> 2 H2O2 + 2 H+ + 2 O2- + Cinnavalininate | cytosol | 1.11.1.21, 1.11.1.6 | FNEB6-bin-1_CDS_2219 | -
rxn03360_c: 5-Hydroxykynurenamine decarboxy-lyase | CO2 + 5-Hydroxykynurenamine <=> H+ + 5-Hydroxykynurenine | cytosol | 4.1.1.28 | FNEB6-bin-1_CDS_1771 | -
rxn00484_c: L-Tryptophan decarboxy-lyase | L-Tryptophan + H+ => CO2 + Tryptamine | cytosol | 4.1.1.105, 4.1.1.28 | FNEB6-bin-1_CDS_2950 or FNEB6-bin-1_CDS_1771 | -
rxn03366_c: rxn03366 | H2O + NADP + 5-(2'-Formylethyl)-4,6-dihydroxypicolinate <=> NADPH + 2 H+ + 5-(2'-Carboxyethyl)-4,6-dihydroxypicolinate | cytosol | 1.2.1.- | FNEB6-bin-1_CDS_1943 | -
rxn03365_c: rxn03365 | H2O + NAD + 5-(2'-Formylethyl)-4,6-dihydroxypicolinate <=> NADH + 2 H+ + 5-(2'-Carboxyethyl)-4,6-dihydroxypicolinate | cytosol | 1.2.1.- | FNEB6-bin-1_CDS_1943 | -
rxn01450_c: 3 indol 3 ylpyruvate carboxy lyase 2 indol 3 ylacetaldehyde forming | H+ + Indolepyruvate => CO2 + Indoleacetaldehyde | cytosol | 4.1.1.43, 4.1.1.74 | FNEB6-bin-1_CDS_2950 | -
rxn01948_c: 5-Hydroxy-L-tryptophan decarboxy-lyase | H+ + 5-Hydroxy-L-tryptophan <=> CO2 + Serotonin | cytosol | 4.1.1.28 | FNEB6-bin-1_CDS_1771 | -

Genes: FNEB6-bin-1_CDS_2219, FNEB6-bin-1_CDS_1771, FNEB6-bin-1_CDS_2950, FNEB6-bin-1_CDS_1943